One subsystem of EMBL GEMs Acinetobacter baumannii AB030, a genome-scale metabolic model of Acinetobacter baumannii AB030: 7 reactions and 3 genes.
The model file names no subsystems; reactions are grouped by the subsystem or pathway that their identifiers have in BiGG, VMH, KEGG or MetaCyc, so a group may be only a fragment of its pathway.

reaction | equation | compartment | EC | gene rule | PMID
Aldehyde dehydrogenase  propanal  NAD | H2O + NAD+ + Propanal → 2 H+ + NADH + Propionate (n-C3:0) | cytosol | - | WP_024433870.1 | -
Aldehyde dehydrogenase  aminoacetaldehyde  NAD | H2O + NAD+ + Aminoacetaldehyde → Glycine + H+ + NADH | cytosol | - | WP_024433870.1 | -
Aldehyde dehydrogenase  hexanal  NAD | H2O + NAD+ + Hexanal → 2 H+ + Hexanoate (n-C6:0) + NADH | cytosol | 1.2.1.3, 1.2.1.36, 1.2.1.48 | WP_024433870.1 | -
Arabinose reductase | L-Arabinose + H+ + NADPH ⇌ NADP+ + L Arabinitol | cytosol | 1.1.1.2, 1.1.1.21 | WP_031972142.1 | -
Glyoxalate carboligase | 2 Glyoxylate + H+ → CO2 + 2 Hydroxy 3 oxopropanoate | cytosol | 4.1.1.47 | - | -
2 hydroxy 3 oxopropionate reductase  NAD | (R)-Glycerate + NAD+ ⇌ H+ + NADH + 2 Hydroxy 3 oxopropanoate | cytosol | 1.1.1, 1.1.1.60 | WP_001008357.1 | -
Succinate dehydrogenase | FADH2 [cytosol] + 2 H+ [extracellular space] + Menaquinone 7 [cytosol] → FAD [cytosol] + 2 H+ [cytosol] + Menaquinol 7 [cytosol] | several | - | - | -

Genes: WP_024433870.1, WP_031972142.1, WP_001008357.1

Subsystem: Carbohydrates and related molecules